Glutathione metabolism - Cobetia sp. cqz5-12
KEGG pathway cobc00480
Organism: Cobetia sp. cqz5-12 (Prokaryotes > Bacteria > other Gammaproteobacteria > Cobetia)
Projected from a reference pathway through KEGG orthologs, so not all of it need apply to this organism.
Only part of this genome's gene assignments is listed here.
Class: Metabolism > Metabolism of other amino acids

## Glutathione biosynthesis, glutamate => glutathione (module M00118, complete in this genome)
(1) L-Glutamate => gamma-L-Glutamyl-L-cysteine. ATP + L-Glutamate + L-Cysteine <=> ADP + Orthophosphate + gamma-L-Glutamyl-L-cysteine (R00894, EC 6.3.2.2). Catalysed by glutamate---cysteine ligase: F8A90_13450.
(2) gamma-L-Glutamyl-L-cysteine => Glutathione. ATP + gamma-L-Glutamyl-L-cysteine + Glycine <=> ADP + Orthophosphate + Glutathione (R00497, EC 6.3.2.3). Catalysed by glutathione synthase: gshB (F8A90_00190).

## Further reactions
  5-Oxoproline => L-Glutamate. ATP + 5-Oxoproline + 2 H2O <=> ADP + Orthophosphate + L-Glutamate (R00251, EC 3.5.2.9). Catalysed by 5-oxoprolinase (ATP-hydrolysing) subunit A: F8A90_12640; 5-oxoprolinase (ATP-hydrolysing) subunit B: F8A90_12635.
  NADPH + Glutathione disulfide => NADP+ + Glutathione. 2 Glutathione + NADP+ <=> Glutathione disulfide + NADPH + H+ (R00115, EC 1.8.1.7). Catalysed by glutathione reductase (NADPH): gorA (F8A90_08905).
  Glutathione => Cys-Gly + L-Glutamate. Glutathione + H2O <=> Cys-Gly + L-Glutamate (R00494, EC 3.4.19.13). Catalysed by gamma-glutamyltranspeptidase / glutathione hydrolase: ggt (F8A90_03045).
  Cys-Gly => Glycine + L-Cysteine. Cys-Gly + H2O <=> L-Cysteine + Glycine (R00899, EC 3.4.11.1, 3.4.11.2). Catalysed by leucyl aminopeptidase: F8A90_01390; aminopeptidase N: pepN (F8A90_11865).
  Glutathione + L-Amino acid => (5-L-Glutamyl)-L-amino acid + Cys-Gly. Glutathione + L-Amino acid <=> Cys-Gly + (5-L-Glutamyl)-L-amino acid (R01262, EC 2.3.2.2). Catalysed by gamma-glutamyltranspeptidase / glutathione hydrolase: ggt.
  RX + Glutathione => R-S-Glutathione. RX + Glutathione <=> Halide + R-S-Glutathione (R03522, EC 2.5.1.18). Catalysed by glutathione S-transferase: F8A90_00250, F8A90_10590, F8A90_12845, F8A90_15335.
  R-S-Glutathione => R-S-Cysteinylglycine + L-Glutamate. R-S-Glutathione + H2O <=> R-S-Cysteinylglycine + L-Glutamate (R03916, EC 2.3.2.2). Catalysed by gamma-glutamyltranspeptidase / glutathione hydrolase: ggt.
  R-S-Cysteinylglycine => S-Substituted L-cysteine + Glycine. R-S-Cysteinylglycine + H2O <=> S-Substituted L-cysteine + Glycine (R04951, EC 3.4.11.1, 3.4.11.2). Catalysed by leucyl aminopeptidase: F8A90_01390; aminopeptidase N: pepN.
  Glutathione => Glutathione disulfide. 2 Glutathione + ROOH <=> Glutathione disulfide + H2O + ROH (R12578, EC 1.11.1.27). Catalysed by glutathione-dependent peroxiredoxin: F8A90_06015.
  NADP+ => NADPH. Isocitrate + NADP+ <=> 2-Oxoglutarate + CO2 + NADPH + H+ (R00267, EC 1.1.1.42). Catalysed by isocitrate dehydrogenase: F8A90_13750.
  NADP+ => NADPH. 6-Phospho-D-gluconate + NADP+ <=> D-Ribulose 5-phosphate + CO2 + NADPH + H+ (R01528, EC 1.1.1.44). Catalysed by 6-phosphogluconate dehydrogenase: gnd (F8A90_01770).
  NADP+ => NADPH. 6-Phospho-D-gluconate + NADP+ <=> 6-Phospho-2-dehydro-D-gluconate + NADPH + H+ (R02034, EC 1.1.1.43). Catalysed by phosphogluconate 2-dehydrogenase: F8A90_10710.
  NADP+ => NADPH. beta-D-Glucose 6-phosphate + NADP+ <=> D-Glucono-1,5-lactone 6-phosphate + NADPH + H+ (R02736, EC 1.1.1.363, 1.1.1.49). Catalysed by glucose-6-phosphate 1-dehydrogenase: zwf (F8A90_03745).
  Putrescine => Spermidine. S-Adenosylmethioninamine + Putrescine <=> 5'-Methylthioadenosine + Spermidine (R01920, EC 2.5.1.16). Catalysed by spermidine synthase: speE (F8A90_00280).
  Cadaverine => Aminopropylcadaverine. S-Adenosylmethioninamine + Cadaverine <=> 5'-Methylthioadenosine + Aminopropylcadaverine (R08359, EC 2.5.1.16). Catalysed by spermidine synthase: speE.

## Modules complete in this genome
  Glutathione biosynthesis, glutamate => glutathione (M00118)
